Protein export - Microbacterium sp. J1-1
KEGG pathway micj03060
Organism: Microbacterium sp. J1-1 (Prokaryotes > Bacteria > Actinomycetota > Microbacterium)
Genes are placed on KEGG's reference pathway by orthology. The organism may not use every step.
Only part of this genome's gene assignments is listed here.
Class: Genetic Information Processing > Folding, sorting and degradation

[Genes]
* ffs (LRQ07_13235): signal recognition particle 4.5S RNA [K01983]
* secE (LRQ07_13455): preprotein translocase subunit SecE [K03073]
* secF (LRQ07_09010): preprotein translocase subunit SecF [K03074]
* secG (LRQ07_10285): preprotein translocase subunit SecG [K03075]
* secY (LRQ07_13695): preprotein translocase subunit SecY [K03076]
* ftsY (LRQ07_08050): fused signal recognition particle receptor [K03110]
* tatA (LRQ07_08610): sec-independent protein translocase protein TatA [K03116]
* tatC (LRQ07_08615): sec-independent protein translocase protein TatC [K03118]
